D-phenylglycine degradation in an organism or community that the file does not name
Subsystem of B_wexlerae (DriesClose/Validation-PaRMMoSaHN), a genome-scale metabolic model of an organism or community that the file does not name. It holds 6 reactions and 1 gene.

reaction | equation | compartment | EC | gene rule | PMID
4-hydroxybenzaldehyde:NAD+ oxidoreductase | H2O + NAD + p-Hydroxybenzaldehyde <-> 2 H+ + NADH + 4-Hydroxybenzoate | cytosol | 1.2.1.28 | KMAKEL_18435 | -
Benzaldehyde:NAD+ oxidoreductase | H2O + NAD + Benzaldehyde <-> 2 H+ + NADH + Benzoate | cytosol | 1.2.1.28 | KMAKEL_18435 | -
p-Methylbenzaldehyde:NADP+ oxidoreductase | H2O + NADP + p-Tolualdehyde <-> 2 H+ + NADPH + Toluate | cytosol | 1.2.1.7 | KMAKEL_18435 | -
rxn03934 | H2O + NADP + o-Tolualdehyde <-> 2 H+ + NADPH + o-Toluate | cytosol | 1.2.1.7 | KMAKEL_18435 | -
rxn03935 | H2O + NADP + m-Tolualdehyde <-> 2 H+ + NADPH + m-toluate | cytosol | 1.2.1.7 | KMAKEL_18435 | -
3-hydroxybenzaldehyde:NAD+ oxidoreductase | H2O + NAD + 3-Hydroxybenzaldehyde <-> 2 H+ + NADH + 3-Hydroxybenzoate | cytosol | 1.2.1.28 | KMAKEL_18435 | -